Pathway: 2-Oxocarboxylic acid metabolism - Mycolicibacterium poriferae
KEGG pathway mpof01210
Organism: Mycolicibacterium poriferae (Prokaryotes > Bacteria > Actinomycetota > Mycolicibacterium)
Projected from a reference pathway through KEGG orthologs, so not all of it need apply to this organism.
Class: Pathway map

2-Oxocarboxylic acids, also called 2-oxo acids and alpha-keto acids, are the most elementary set of metabolites that includes pyruvate (2-oxopropanoate), 2-oxobutanoate, oxaloacetate (2-oxosuccinate) and 2-oxoglutarate. This diagram illustrates the architecture of chain extension and modification reaction modules for 2-oxocarboxylic acids. The chain extension module RM001 is a tricarboxylic pathway where acetyl-CoA derived carbon is used to extend the chain length by one. The chain modification modules RM002 (including RM032) and RM033, together with a reductive amination step (RC00006 or RC00036), generate basic and branched-chain amino acids, respectively. The modification module RM030 is used in the biosynthesis of glucosinolates, a class of plant secondary metabolites, for conversion to oxime followed by addition of thio-glucose moiety. Furthermore, the chain extension from 2-oxoadipate to 2-oxosuberate is followed by coenzyme B biosynthesis in methonogenic archaea.

Valine/isoleucine biosynthesis, pyruvate => valine / 2-oxobutanoate => isoleucine (module M00019, complete in this genome):
1) Pyruvate => (S)-2-Acetolactate. (S)-2-Acetolactate + CO2 <=> 2 Pyruvate (R00226, EC 2.2.1.6). Catalysed by acetolactate synthase I/II/III large subunit: MPOR_13020, ilvB (MPOR_24560), MPOR_50720, ilvX (MPOR_53130); acetolactate synthase I/III small subunit: ilvH (MPOR_24570).
2) (S)-2-Acetolactate <=> 3-Hydroxy-3-methyl-2-oxobutanoic acid (R05071, EC 1.1.1.86). Catalysed by ketol-acid reductoisomerase: ilvC (MPOR_24580).
3) 3-Hydroxy-3-methyl-2-oxobutanoic acid => (R)-2,3-Dihydroxy-3-methylbutanoate. (R)-2,3-Dihydroxy-3-methylbutanoate + NADP+ <=> 3-Hydroxy-3-methyl-2-oxobutanoic acid + NADPH + H+ (R04440, EC 1.1.1.86). Catalysed by ketol-acid reductoisomerase: ilvC.
* Alternative to steps 2-3: (S)-2-Acetolactate => (R)-2,3-Dihydroxy-3-methylbutanoate. (R)-2,3-Dihydroxy-3-methylbutanoate + NADP+ <=> (S)-2-Acetolactate + NADPH + H+ (R04439, EC 1.1.1.86). Catalysed by ketol-acid reductoisomerase: ilvC.
4) (R)-2,3-Dihydroxy-3-methylbutanoate => 3-Methyl-2-oxobutanoic acid. (R)-2,3-Dihydroxy-3-methylbutanoate <=> 3-Methyl-2-oxobutanoic acid + H2O (R04441, EC 4.2.1.9). Catalysed by dihydroxy-acid dehydratase: ilvD_1 (MPOR_07350), ilvD_2 (MPOR_30540).
5) 3-Methyl-2-oxobutanoic acid <=> L-Valine. L-Valine + 2-Oxoglutarate <=> 3-Methyl-2-oxobutanoic acid + L-Glutamate (R01214, EC 2.6.1.42). Catalysed by branched-chain amino acid aminotransferase: ilvE_1 (MPOR_17190), ilvE_2 (MPOR_38790), MPOR_45790.
6) New starting compound: 2-Oxobutanoate => (S)-2-Aceto-2-hydroxybutanoate. Pyruvate + 2-Oxobutanoate <=> (S)-2-Aceto-2-hydroxybutanoate + CO2 (R08648, EC 2.2.1.6). Catalysed by acetolactate synthase I/II/III large subunit: MPOR_13020, ilvB, MPOR_50720, ilvX; acetolactate synthase I/III small subunit: ilvH.
7) (S)-2-Aceto-2-hydroxybutanoate <=> (R)-3-Hydroxy-3-methyl-2-oxopentanoate (R05069, EC 1.1.1.86). Catalysed by ketol-acid reductoisomerase: ilvC.
8) (R)-3-Hydroxy-3-methyl-2-oxopentanoate => (R)-2,3-Dihydroxy-3-methylpentanoate. (R)-2,3-Dihydroxy-3-methylpentanoate + NADP+ <=> (R)-3-Hydroxy-3-methyl-2-oxopentanoate + NADPH + H+ (R05068, EC 1.1.1.86). Catalysed by ketol-acid reductoisomerase: ilvC.
9) (R)-2,3-Dihydroxy-3-methylpentanoate => (S)-3-Methyl-2-oxopentanoic acid. (R)-2,3-Dihydroxy-3-methylpentanoate <=> (S)-3-Methyl-2-oxopentanoic acid + H2O (R05070, EC 4.2.1.9). Catalysed by dihydroxy-acid dehydratase: ilvD_1, ilvD_2.
10) (S)-3-Methyl-2-oxopentanoic acid <=> L-Isoleucine. L-Isoleucine + 2-Oxoglutarate <=> (S)-3-Methyl-2-oxopentanoic acid + L-Glutamate (R02199, EC 2.6.1.42). Catalysed by branched-chain amino acid aminotransferase: ilvE_1, ilvE_2, MPOR_45790.

Citrate cycle, first carbon oxidation, oxaloacetate => 2-oxoglutarate (module M00010, complete in this genome):
1) Oxaloacetate + Acetyl-CoA => Citrate. Citrate + CoA <=> Acetyl-CoA + H2O + Oxaloacetate (R00351, EC 2.3.3.1). Catalysed by citrate synthase: gltA (MPOR_51360), citA (MPOR_51390).
2) Citrate => Isocitrate. Citrate <=> cis-Aconitate + H2O (R01325, EC 4.2.1.3). Catalysed by aconitate hydratase: acnA (MPOR_30600), MPOR_35190. Then: Isocitrate <=> cis-Aconitate + H2O (R01900, EC 4.2.1.3). Catalysed by aconitate hydratase: acnA, MPOR_35190. Alternatively: Citrate <=> Isocitrate (R01324, EC 4.2.1.3). Catalysed by aconitate hydratase: acnA, MPOR_35190.
3) Isocitrate => 2-Oxoglutarate. Isocitrate + NADP+ <=> Oxalosuccinate + NADPH + H+ (R01899, EC 1.1.1.42). Catalysed by isocitrate dehydrogenase: MPOR_32780. Then: Oxalosuccinate <=> 2-Oxoglutarate + CO2 (R00268, EC 1.1.1.42). Catalysed by isocitrate dehydrogenase: MPOR_32780. Alternatively: Isocitrate + NADP+ <=> 2-Oxoglutarate + CO2 + NADPH + H+ (R00267, EC 1.1.1.42). Catalysed by isocitrate dehydrogenase: MPOR_32780.

Ornithine biosynthesis, glutamate => ornithine (module M00028, complete in this genome):
1) L-Glutamate => N-Acetyl-L-glutamate. Acetyl-CoA + L-Glutamate <=> CoA + N-Acetyl-L-glutamate (R00259, EC 2.3.1.1). Catalysed by amino-acid N-acetyltransferase: MPOR_27110; glutamate N-acetyltransferase / amino-acid N-acetyltransferase: argJ (MPOR_32010); N-acetylglutamate synthase: MPOR_10730.
2) N-Acetyl-L-glutamate => N-Acetyl-L-glutamate 5-phosphate. ATP + N-Acetyl-L-glutamate <=> ADP + N-Acetyl-L-glutamate 5-phosphate (R02649, EC 2.7.2.8). Catalysed by acetylglutamate kinase: argB (MPOR_32020).
3) N-Acetyl-L-glutamate 5-phosphate => N-Acetyl-L-glutamate 5-semialdehyde. N-Acetyl-L-glutamate 5-semialdehyde + Orthophosphate + NADP+ <=> N-Acetyl-L-glutamate 5-phosphate + NADPH + H+ (R03443, EC 1.2.1.38). Catalysed by N-acetyl-gamma-glutamyl-phosphate reductase: argC (MPOR_32000).
4) N-Acetyl-L-glutamate 5-semialdehyde => N-Acetylornithine. N-Acetylornithine + 2-Oxoglutarate <=> N-Acetyl-L-glutamate 5-semialdehyde + L-Glutamate (R02283, EC 2.6.1.11). Catalysed by acetylornithine/N-succinyldiaminopimelate aminotransferase: argD (MPOR_32030).
5) N-Acetylornithine => L-Ornithine. N-Acetylornithine + L-Glutamate <=> L-Ornithine + N-Acetyl-L-glutamate (R02282, EC 2.3.1.35). Catalysed by glutamate N-acetyltransferase / amino-acid N-acetyltransferase: argJ.

Leucine biosynthesis, 2-oxoisovalerate => 2-oxoisocaproate (module M00432, complete in this genome):
1) 3-Methyl-2-oxobutanoic acid + Acetyl-CoA => alpha-Isopropylmalate. alpha-Isopropylmalate + CoA <=> Acetyl-CoA + 3-Methyl-2-oxobutanoic acid + H2O (R01213, EC 2.3.3.13). Catalysed by 2-isopropylmalate synthase: leuA (MPOR_01370).
2) alpha-Isopropylmalate => (2R,3S)-3-Isopropylmalate. alpha-Isopropylmalate <=> 2-Isopropylmaleate + H2O (R03968, EC 4.2.1.33). Catalysed by 3-isopropylmalate/(R)-2-methylmalate dehydratase large subunit: leuC (MPOR_24690); 3-isopropylmalate/(R)-2-methylmalate dehydratase small subunit: leuD (MPOR_24700). Then: (2R,3S)-3-Isopropylmalate <=> 2-Isopropylmaleate + H2O (R04001, EC 4.2.1.33). Catalysed by 3-isopropylmalate/(R)-2-methylmalate dehydratase large subunit: leuC; 3-isopropylmalate/(R)-2-methylmalate dehydratase small subunit: leuD.
3) (2R,3S)-3-Isopropylmalate => 4-Methyl-2-oxopentanoate. (2R,3S)-3-Isopropylmalate + NAD+ <=> (2S)-2-Isopropyl-3-oxosuccinate + NADH + H+ (R04426, EC 1.1.1.85). Catalysed by 3-isopropylmalate dehydrogenase: leuB (MPOR_24630). Then: 4-Methyl-2-oxopentanoate + CO2 <=> (2S)-2-Isopropyl-3-oxosuccinate (R01652). Non-enzymatic.

Ectoine biosynthesis, aspartate => ectoine (module M00033, complete in this genome):
1) L-Aspartate => 4-Phospho-L-aspartate. ATP + L-Aspartate <=> ADP + 4-Phospho-L-aspartate (R00480, EC 2.7.2.4). Catalysed by aspartate kinase: ask (MPOR_01290).
2) 4-Phospho-L-aspartate => L-Aspartate 4-semialdehyde. L-Aspartate 4-semialdehyde + Orthophosphate + NADP+ <=> 4-Phospho-L-aspartate + NADPH + H+ (R02291, EC 1.2.1.11). Catalysed by aspartate-semialdehyde dehydrogenase: asd (MPOR_01280).
3) L-Aspartate 4-semialdehyde => L-2,4-Diaminobutanoate. L-Glutamate + L-Aspartate 4-semialdehyde <=> 2-Oxoglutarate + L-2,4-Diaminobutanoate (R06977, EC 2.6.1.76). Catalysed by diaminobutyrate-2-oxoglutarate transaminase: ectB (MPOR_18010).
4) L-2,4-Diaminobutanoate => N(gamma)-Acetyldiaminobutyrate. L-2,4-Diaminobutanoate + Acetyl-CoA <=> N(gamma)-Acetyldiaminobutyrate + CoA (R06978, EC 2.3.1.178). Catalysed by L-2,4-diaminobutyric acid acetyltransferase: ectA (MPOR_18020).
5) N(gamma)-Acetyldiaminobutyrate => Ectoine. N(gamma)-Acetyldiaminobutyrate <=> H2O + Ectoine (R06979, EC 4.2.1.108). Catalysed by L-ectoine synthase: ectC (MPOR_18000).

Isoleucine biosynthesis, pyruvate => 2-oxobutanoate (module M00535, partly present):
1) Pyruvate => (R)-2-Methylmalate. Reaction R07399. No gene is listed for this step.
2) (R)-2-Methylmalate => 2-Methylmaleate. (R)-2-Methylmalate <=> 2-Methylmaleate + H2O (R03896, EC 4.2.1.35). Catalysed by 3-isopropylmalate/(R)-2-methylmalate dehydratase large subunit: leuC; 3-isopropylmalate/(R)-2-methylmalate dehydratase small subunit: leuD.
3) 2-Methylmaleate => D-erythro-3-Methylmalate. 2-Methylmaleate + H2O <=> D-erythro-3-Methylmalate (R03898, EC 4.2.1.35). Catalysed by 3-isopropylmalate/(R)-2-methylmalate dehydratase large subunit: leuC; 3-isopropylmalate/(R)-2-methylmalate dehydratase small subunit: leuD.
4) D-erythro-3-Methylmalate => 2-Oxobutanoate. 2-Oxobutanoate + CO2 + NADH + H+ <=> D-erythro-3-Methylmalate + NAD+ (R00994, EC 1.1.1.85). Catalysed by 3-isopropylmalate dehydrogenase: leuB.

Further reactions:
* 2-Oxoglutarate <=> L-Glutamate. L-Alanine + 2-Oxoglutarate <=> Pyruvate + L-Glutamate (R00258, EC 2.6.1.2). Catalysed by alanine-synthesizing transaminase: MPOR_09510.
* 2-Oxoglutarate => Succinyl-CoA. 2 Reduced ferredoxin + Succinyl-CoA + CO2 + 2 H+ <=> 2 Oxidized ferredoxin + 2-Oxoglutarate + CoA (R01197, EC 1.2.7.11, 1.2.7.3). Catalysed by 2-oxoglutarate/2-oxoacid ferredoxin oxidoreductase subunit alpha: MPOR_41210; 2-oxoglutarate/2-oxoacid ferredoxin oxidoreductase subunit beta: orB (MPOR_41200).
* 2-Oxoglutarate => Succinyl-CoA. 2-Oxoglutarate + CoA + NAD+ <=> Succinyl-CoA + CO2 + NADH + H+ (R08549, EC 1.2.1.105). Catalysed by dihydrolipoyl dehydrogenase: lpdA (MPOR_11430); multifunctional 2-oxoglutarate metabolism enzyme: kgd (MPOR_45390).
* 2-Oxoadipate => Glutaryl-CoA. 2-Oxoadipate + CoA + NAD+ <=> Glutaryl-CoA + CO2 + NADH + H+ (R01933, EC 1.2.1.-). Catalysed by dihydrolipoyl dehydrogenase: lpdA.
* Pyruvate => Acetyl-CoA. Pyruvate + CoA + NAD+ <=> Acetyl-CoA + CO2 + NADH + H+ (R00209, EC 1.2.1.104). Catalysed by pyruvate dehydrogenase E1 component: aceE (MPOR_39250); dihydrolipoyl dehydrogenase: lpdA; pyruvate dehydrogenase E2 component (dihydrolipoyllysine-residue acetyltransferase): MPOR_38840.
* Pyruvate => Acetyl-CoA. 2 Reduced ferredoxin + Acetyl-CoA + CO2 + 2 H+ <=> 2 Oxidized ferredoxin + Pyruvate + CoA (R01196, EC 1.2.7.11). Catalysed by 2-oxoglutarate/2-oxoacid ferredoxin oxidoreductase subunit alpha: MPOR_41210; 2-oxoglutarate/2-oxoacid ferredoxin oxidoreductase subunit beta: orB.
* 3-Methyl-2-oxobutanoic acid => 2-Methylpropanoyl-CoA. 3-Methyl-2-oxobutanoic acid + CoA + NAD+ <=> 2-Methylpropanoyl-CoA + CO2 + NADH + H+ (R01210, EC 1.2.1.25). Catalysed by dihydrolipoyl dehydrogenase: lpdA; 2-oxoisovalerate dehydrogenase E1 component: MPOR_27910.
* 2-Oxobutanoate <=> (S)-2-Aminobutanoate. (S)-2-Aminobutanoate + 2-Oxoglutarate <=> 2-Oxobutanoate + L-Glutamate (R10991, EC 2.6.1.42). Catalysed by branched-chain amino acid aminotransferase: ilvE_1, ilvE_2, MPOR_45790.
* (S)-3-Methyl-2-oxopentanoic acid => (S)-2-Methylbutanoyl-CoA. (S)-3-Methyl-2-oxopentanoic acid + CoA + NAD+ <=> (S)-2-Methylbutanoyl-CoA + CO2 + NADH + H+ (R03171, EC 1.2.1.25). Catalysed by dihydrolipoyl dehydrogenase: lpdA; 2-oxoisovalerate dehydrogenase E1 component: MPOR_27910.
* alpha-Isopropylmalate => (2R,3S)-3-Isopropylmalate. (2R,3S)-3-Isopropylmalate <=> alpha-Isopropylmalate (R10170, EC 4.2.1.33). Catalysed by 3-isopropylmalate/(R)-2-methylmalate dehydratase large subunit: leuC; 3-isopropylmalate/(R)-2-methylmalate dehydratase small subunit: leuD.
* (2R,3S)-3-Isopropylmalate => 4-Methyl-2-oxopentanoate. (2R,3S)-3-Isopropylmalate + NAD+ <=> 4-Methyl-2-oxopentanoate + CO2 + NADH + H+ (R10052, EC 1.1.1.85). Catalysed by 3-isopropylmalate dehydrogenase: leuB.
* 4-Methyl-2-oxopentanoate <=> L-Leucine. L-Leucine + 2-Oxoglutarate <=> 4-Methyl-2-oxopentanoate + L-Glutamate (R01090, EC 2.6.1.42). Catalysed by branched-chain amino acid aminotransferase: ilvE_1, ilvE_2, MPOR_45790.
* 4-Methyl-2-oxopentanoate => 3-Methylbutanoyl-CoA. 4-Methyl-2-oxopentanoate + CoA + NAD+ <=> 3-Methylbutanoyl-CoA + CO2 + NADH + H+ (R01651, EC 1.2.1.25). Catalysed by dihydrolipoyl dehydrogenase: lpdA; 2-oxoisovalerate dehydrogenase E1 component: MPOR_27910.
* 2-(2'-Methylthio)ethylmalic acid <=> 3-(2'-Methylthio)ethylmalic acid (R08620, EC 4.2.1.170). Catalysed by 3-isopropylmalate/(R)-2-methylmalate dehydratase large subunit: leuC.
* Links 2-Oxo-5-methylthiopentanoic acid and Homomethionine. 2-Oxo-5-methylthiopentanoic acid + L-Amino acid <=> Homomethionine + 2-Oxo acid (R08622, EC 2.6.1.-). Catalysed by branched-chain amino acid aminotransferase: ilvE_1, ilvE_2, MPOR_45790.
* 2-(3'-Methylthio)propylmalic acid <=> 3-(3'-Methylthio)propylmalic acid (R08624, EC 4.2.1.170). Catalysed by 3-isopropylmalate/(R)-2-methylmalate dehydratase large subunit: leuC.
* Links 2-Oxo-6-methylthiohexanoic acid and Dihomomethionine. 2-Oxo-6-methylthiohexanoic acid + L-Amino acid <=> Dihomomethionine + 2-Oxo acid (R08626, EC 2.6.1.-). Catalysed by branched-chain amino acid aminotransferase: ilvE_1, ilvE_2, MPOR_45790.
* 2-(4'-Methylthio)butylmalic acid <=> 3-(4'-Methylthio)butylmalic acid (R08628, EC 4.2.1.170). Catalysed by 3-isopropylmalate/(R)-2-methylmalate dehydratase large subunit: leuC.
* 2-(5'-Methylthio)pentylmalic acid <=> 3-(5'-Methylthio)pentylmalic acid (R08634, EC 4.2.1.170). Catalysed by 3-isopropylmalate/(R)-2-methylmalate dehydratase large subunit: leuC.
* 2-(6'-Methylthio)hexylmalic acid <=> 3-(6'-Methylthio)hexylmalic acid (R08641, EC 4.2.1.170). Catalysed by 3-isopropylmalate/(R)-2-methylmalate dehydratase large subunit: leuC.
* 2-(7'-Methylthio)heptylmalic acid <=> 3-(7'-Methylthio)heptylmalic acid (R08645, EC 4.2.1.170). Catalysed by 3-isopropylmalate/(R)-2-methylmalate dehydratase large subunit: leuC.

Modules complete in this genome:
* Valine/isoleucine biosynthesis, pyruvate => valine / 2-oxobutanoate => isoleucine (M00019)
* Ornithine biosynthesis, glutamate => ornithine (M00028)
* Ectoine biosynthesis, aspartate => ectoine (M00033)
* Citrate cycle, first carbon oxidation, oxaloacetate => 2-oxoglutarate (M00010)
* Citrate cycle, second carbon oxidation, 2-oxoglutarate => oxaloacetate (M00011)
* Leucine biosynthesis, 2-oxoisovalerate => 2-oxoisocaproate (M00432)
* Pyruvate oxidation, pyruvate => acetyl-CoA (M00307)
